One subsystem of AGORA2 Escherichia coli 2851500, a genome-scale metabolic model of Escherichia coli 2851500, version 2.01: 16 reactions and 20 genes.

1. 3,4-Dihydroxy-2-butanone-4-phosphate synthase, EC 4.1.99.12
   D-ribulose 5-phosphate(2-) → 3,4-dihydroxy-2-butanone 4-phosphate + Formate + H+  (cytosol)
   Genes: 1116128.3.3580_6.peg

2. riboflavin synthase, EC 2.5.1.9
   4-(1-D-Ribitylamino)-5-aminouracil + 3,4-dihydroxy-2-butanone 4-phosphate → 6,7-Dimethyl-8-(1-D-ribityl)lumazine + 2 H2O + phosphate  (cytosol)
   Genes: 1116128.3.612_8.peg

3. riboflavin synthase, EC 2.5.1.9
   2 6,7-Dimethyl-8-(1-D-ribityl)lumazine → 4-(1-D-Ribitylamino)-5-aminouracil + Riboflavin  (cytosol)
   Genes: 1116128.3.1920_10.peg

4. CTP:riboflavin 5-phosphotransferase
   CTP + Riboflavin ⇌ CDP + FMN + H+  (cytosol)
   Genes: WP_001297158.1

5. Acid Phosphatase (FMN), EC 3.1.3.2
   FMN + H2O → phosphate + Riboflavin  (cytosol)
   Genes: WP_000114234.1

6. Riboflavin Kinase, EC 2.7.1.26
   ATP + Riboflavin → ADP + FMN + H+  (cytosol)
   Genes: 1116128.3.211_19_17.peg

7. FMN Adenylyltransferase, EC 2.7.7.2
   ATP + FMN + H+ → FAD + Diphosphate  (cytosol)
   Genes: 1116128.3.211_19_17.peg

8. FMN reductase, EC 1.5.1.29
   FMN + H+ + NADH → Reduced FMN + NAD+  (cytosol)
   Genes: WP_001028095.1 or EC2851500_RS06150

9. diaminohydroxyphosphoribosylaminopryrimidine deaminase (25drapp), EC 3.5.4.26
   2,5-Diamino-6-(ribosylamino)-4-(3H)-pyrimidinone 5-phosphate + H2O + H+ → 5-Amino-6-(5-phosphoribosylamino)uracil + Ammonium  (cytosol)
   Genes: 1116128.3.611_2_5.peg

10. 5-amino-6-(5-phosphoribosylamino)uracil reductase, EC 1.1.1.193
   5-Amino-6-(5-phosphoribosylamino)uracil + H+ + NADPH → 5-Amino-6-(5-phosphoribitylamino)uracil + NADP+  (cytosol)
   Genes: 1116128.3.611_2_5.peg

11. pyrimidine phosphatase, EC 3.1.3.-
   5-Amino-6-(5-phosphoribitylamino)uracil + H2O → 4-(1-D-Ribitylamino)-5-aminouracil + phosphate  (cytosol)
   Genes: WP_001388000.1

12. Ferroxidase, EC 1.16.3.1
   4 Fe2+ + 4 H+ + O2 → 4 Fe3+ + 2 H2O  (cytosol)
   Genes: EC2851500_RS05460

13. GTP cyclohydrolase II, EC 3.5.4.25
   GTP + 3 H2O → 2,5-Diamino-6-hydroxy-4-(5-phosphoribosylamino)-pyrimidine + Formate + 2 H+ + Diphosphate  (cytosol)
   Genes: 1116128.3.1535.peg

14. diaminohydroxyphosphoribosylaminopyrimidine deaminase, EC 3.5.4.26
   2,5-Diamino-6-hydroxy-4-(5-phosphoribosylamino)-pyrimidine + H2O + H+ → 5-Amino-6-(5-phosphoribosylamino)uracil + Ammonium  (cytosol)
   Genes: (EC2851500_RS03165 and EC2851500_RS03165) or (EC2851500_RS16840 or WP_001713552.1)

15. GTP diphosphokinase, EC 2.7.6.5
   ATP + GTP → AMP + Guanosine 3-diphosphate 5-triphosphate + H+  (cytosol)
   Genes: EC2851500_RS16205 or EC2851500_RS21480 or WP_000226815.1

16. 5-Nucleotidase (dTMP), EC 3.1.3.35, 3.1.3.5, 3.1.3.89
   H2O + NMN → phosphate + N-Ribosylnicotinamide  (cytosol)
   Genes: EC2851500_RS03515 or EC2851500_RS23820

Genes: WP_000114234.1, 1116128.3.611_2_5.peg, 1116128.3.3580_6.peg, EC2851500_RS03165, EC2851500_RS16840, WP_001713552.1, EC2851500_RS05460, 1116128.3.211_19_17.peg, WP_001028095.1, EC2851500_RS06150, 1116128.3.1535.peg, EC2851500_RS16205, EC2851500_RS21480, WP_000226815.1, EC2851500_RS03515, EC2851500_RS23820, WP_001388000.1, WP_001297158.1, 1116128.3.612_8.peg, 1116128.3.1920_10.peg

Subsystem: Vitamin B2 metabolism